Fatty Acid Degradation in Bacteroides plebeius (metagenomic species pangenome msp_0016)
Subsystem of Gut microbiome atlas model msp_0016, a genome-scale metabolic model of Bacteroides plebeius (metagenomic species pangenome msp_0016). It holds 11 reactions.
The model file names no subsystems; reactions are grouped by the subsystem or pathway that their identifiers have in BiGG, VMH, KEGG or MetaCyc, so a group may be only a fragment of its pathway.

1. Acetyl-CoA:acetyl-CoA C-acetyltransferase (rxn00178), EC 2.3.1.16, 2.3.1.9
   CoA + Acetoacetyl-CoA => 2 Acetyl-CoA  (cytosol)

2. Palmitoyl-CoA:oxygen 2-oxidoreductase (rxn00946), EC 1.3.3.6, 1.3.99.3, 1.3.99.13, 1.3.99.-
   FADH2 + (2E)-Hexadecenoyl-CoA => FAD + Palmitoyl-CoA  (cytosol)

3. (S)-3-Hydroxybutanoyl-CoA hydro-lyase (rxn02167), EC 4.2.1.17
   (S)-3-Hydroxybutyryl-CoA <=> H2O + Crotonyl-CoA  (cytosol)

4. Butanoyl-CoA:oxygen 2-oxidoreductase (rxn00872), EC 1.3.3.6, 1.3.99.2, 1.3.99.3, 1.3.99.-
   Crotonyl-CoA + FADH2 => FAD + Butyryl-CoA  (cytosol)

5. Octanoyl-CoA:oxygen 2-oxidoreductase (rxn02679), EC 1.3.3.6, 1.3.99.3, 1.3.99.13, 1.3.99.-
   FADH2 + (2E)-Octenoyl-CoA => FAD + Octanoyl-CoA  (cytosol)

6. Lauroyl-CoA:(acceptor) 2,3-oxidoreductase (rxn02720), EC 1.3.3.6, 1.3.99.3, 1.3.99.13, 1.3.99.-
   FADH2 + (2E)-Dodecenoyl-CoA => FAD + Lauroyl-CoA  (cytosol)

7. Tetradecanoyl-CoA:(acceptor) 2,3-oxidoreductase (rxn02803), EC 1.3.3.6, 1.3.99.3, 1.3.99.13, 1.3.99.-
   FADH2 + (2E)-Tetradecenoyl-CoA => FAD + Myristoyl-CoA  (cytosol)

8. Hexanoyl-CoA:(acceptor) 2,3-oxidoreductase (rxn03251), EC 1.3.3.6, 1.3.99.2, 1.3.99.3, 1.3.99.13, 1.3.99.-
   FADH2 + (2E)-Hexenoyl-CoA => FAD + Hexanoyl-CoA  (cytosol)

9. Decanoyl-CoA:(acceptor) 2,3-oxidoreductase (rxn03253), EC 1.3.3.6, 1.3.99.3, 1.3.99.13, 1.3.99.-
   FADH2 + (2E)-Decenoyl-CoA => FAD + Decanoyl-CoA  (cytosol)

10. primary_alcohol:NAD+ oxidoreductase (rxn05871), EC 1.1.1.1, 1.1.1.71
   NADH + H+ + RCHO => NAD + 1-Alcohol  (cytosol)

11. Rubredoxin:NAD+ oxidoreductase (rxn06071), EC 1.18.1.1, 1.18.1.4
   NAD + Reduced rubredoxin <=> NADH + H+ + Oxidized rubredoxin  (cytosol)